Pathway: Metabolic pathways - Proteus terrae subsp. cibarius (part 7 of 8)
KEGG pathway pcib01100
Organism: Proteus terrae subsp. cibarius (Prokaryotes > Bacteria > Enterobacteria > Proteus)
The steps and any description are KEGG's general ones. This genome's genes are matched to them by orthology.

[Further reactions]
  UMP <=> Uridine. GTP + Uridine <=> GDP + UMP (R00968, EC 2.7.1.48). Catalysed by uridine kinase: F9282_05460.
  UMP <=> Uridine. ITP + Uridine <=> IDP + UMP (R00970). Catalysed by uridine kinase: F9282_05460.
  UMP <=> Uridine. dGTP + Uridine <=> dGDP + UMP (R01880). Catalysed by uridine kinase: F9282_05460.
  UMP <=> Uridine. dTTP + Uridine <=> dTDP + UMP (R02097). Catalysed by uridine kinase: F9282_05460.
  UMP <=> Uridine. dCTP + Uridine <=> dCDP + UMP (R02327). Catalysed by uridine kinase: F9282_05460.
  UMP <=> Uridine. dUTP + Uridine <=> dUDP + UMP (R02332). Catalysed by uridine kinase: F9282_05460.
  UMP <=> Uracil. UMP + H2O <=> Uracil + D-Ribose 5-phosphate (R12955, EC 3.2.2.10). Catalysed by pyrimidine/purine-5'-nucleotide nucleosidase: F9282_15375.
  Riboflavin <=> FMN. FMN + H2O <=> Riboflavin + Orthophosphate (R00548, EC 3.1.3.102, 3.1.3.2). Catalysed by acid phosphatase (class B): aphA (F9282_05875); FMN hydrolase / 5-amino-6-(5-phospho-D-ribitylamino)uracil phosphatase: yigB.
  Thiamin diphosphate <=> Thiamin monophosphate. Thiamin diphosphate + H2O <=> Thiamin monophosphate + Orthophosphate (R00615, EC 3.6.1.-). Catalysed by ribosome biogenesis GTPase / thiamine phosphate phosphatase: rsgA.
  Thiamin diphosphate <=> Thiamin triphosphate. Thiamin diphosphate + ADP <=> Thiamin triphosphate + AMP (R11319, EC 2.7.4.3). Catalysed by adenylate kinase: F9282_14795.
  Inositol 1-phosphate <=> myo-Inositol. Inositol 1-phosphate + H2O <=> myo-Inositol + Orthophosphate (R01185, EC 3.1.3.25). Catalysed by myo-inositol-1(or 4)-monophosphatase: suhB.
  2-Polyprenyl-6-methoxyphenol <=> 2-Polyprenyl-6-methoxy-1,4-benzoquinone. 2-Polyprenyl-6-methoxyphenol + Oxygen <=> 2-Polyprenyl-6-methoxy-1,4-benzoquinone + H2O (R08773, EC 1.14.13.-). Catalysed by 2-octaprenyl-6-methoxyphenol hydroxylase: ubiH.
  2-Polyprenyl-6-methoxy-1,4-benzoquinone <=> 2-Polyprenyl-3-methyl-6-methoxy-1,4-benzoquinone. 2-Polyprenyl-6-methoxy-1,4-benzoquinone + S-Adenosyl-L-methionine <=> 2-Polyprenyl-3-methyl-6-methoxy-1,4-benzoquinone + S-Adenosyl-L-homocysteine (R08774). Catalysed by demethylmenaquinone methyltransferase / 2-methoxy-6-polyprenyl-1,4-benzoquinol methylase: ubiE.
  2-Polyprenyl-3-methyl-6-methoxy-1,4-benzoquinone <=> 2-Polyprenyl-3-methyl-5-hydroxy-6-methoxy-1,4-benzoquinone. 2-Polyprenyl-3-methyl-6-methoxy-1,4-benzoquinone + Reduced acceptor + Oxygen <=> 2-Polyprenyl-3-methyl-5-hydroxy-6-methoxy-1,4-benzoquinone + Acceptor + H2O (R08775, EC 1.14.13.-). Catalysed by 3-demethoxyubiquinol 3-hydroxylase: ubiF.
  Links Ubiquinol and Ubiquinone. 2 Ubiquinol + Oxygen + 4 H+ <=> 2 Ubiquinone + 2 H2O + 4 H+ (R11325, EC 7.1.1.7). Catalysed by cytochrome bd ubiquinol oxidase subunit I: cydA (F9282_05035), F9282_10365; cytochrome bd ubiquinol oxidase subunit II: cydB (F9282_05040), cydB (F9282_10370).
  Links Ubiquinol and Ubiquinone. 2 Ubiquinol + Oxygen + 8 H+ <=> 2 Ubiquinone + 2 H2O + 8 H+ (R11335, EC 7.1.1.3). Catalysed by cytochrome o ubiquinol oxidase subunit II: F9282_03300; cytochrome o ubiquinol oxidase subunit I: F9282_03295.
  meso-2,6-Diaminoheptanedioate <=> UDP-N-acetylmuramoyl-L-alanyl-gamma-D-glutamyl-meso-2,6-diaminopimelate. ATP + UDP-N-acetylmuramoyl-L-alanyl-D-glutamate + meso-2,6-Diaminoheptanedioate <=> ADP + Orthophosphate + UDP-N-acetylmuramoyl-L-alanyl-gamma-D-glutamyl-meso-2,6-diaminopimelate (R02788, EC 6.3.2.13). Catalysed by UDP-N-acetylmuramoyl-L-alanyl-D-glutamate--2,6-diaminopimelate ligase: murE (F9282_13870).
  UDP-N-acetylmuramoyl-L-alanyl-gamma-D-glutamyl-meso-2,6-diaminopimelate <=> UDP-N-acetylmuramoyl-L-alanyl-D-glutamyl-6-carboxy-L-lysyl-D-alanyl-D-alanine. ATP + UDP-N-acetylmuramoyl-L-alanyl-gamma-D-glutamyl-meso-2,6-diaminopimelate + D-Alanyl-D-alanine <=> ADP + Orthophosphate + UDP-N-acetylmuramoyl-L-alanyl-D-glutamyl-6-carboxy-L-lysyl-D-alanyl-D-alanine (R04617, EC 6.3.2.10). Catalysed by UDP-N-acetylmuramoyl-tripeptide--D-alanyl-D-alanine ligase: murF (F9282_13865).
  UDP-N-acetylmuramoyl-L-alanyl-D-glutamyl-6-carboxy-L-lysyl-D-alanyl-D-alanine <=> Undecaprenyl-diphospho-N-acetylmuramoyl-L-alanyl-D-glutamyl-meso-2,6-diaminopimeloyl-D-alanyl-D-alanine. UDP-N-acetylmuramoyl-L-alanyl-D-glutamyl-6-carboxy-L-lysyl-D-alanyl-D-alanine + di-trans,poly-cis-Undecaprenyl phosphate <=> UMP + Undecaprenyl-diphospho-N-acetylmuramoyl-L-alanyl-D-glutamyl-meso-2,6-diaminopimeloyl-D-alanyl-D-alanine (R05630, EC 2.7.8.13). Catalysed by phospho-N-acetylmuramoyl-pentapeptide-transferase: mraY (F9282_13860).
  Undecaprenyl-diphospho-N-acetylmuramoyl-L-alanyl-D-glutamyl-meso-2,6-diaminopimeloyl-D-alanyl-D-alanine <=> Undecaprenyl-diphospho-N-acetylmuramoyl-(N-acetylglucosamine)-L-alanyl-D-glutamyl-meso-2,6-diaminopimeloyl-D-alanyl-D-alanine. Undecaprenyl-diphospho-N-acetylmuramoyl-L-alanyl-D-glutamyl-meso-2,6-diaminopimeloyl-D-alanyl-D-alanine + UDP-N-acetyl-alpha-D-glucosamine <=> Undecaprenyl-diphospho-N-acetylmuramoyl-(N-acetylglucosamine)-L-alanyl-D-glutamyl-meso-2,6-diaminopimeloyl-D-alanyl-D-alanine + UDP (R05032, EC 2.4.1.227). Catalysed by UDP-N-acetylglucosamine--N-acetylmuramyl-(pentapeptide) pyrophosphoryl-undecaprenol N-acetylglucosamine transferase: murG (F9282_13845).
  UDP-glucose <=> D-Glucose 1-phosphate. UDP-glucose + H2O <=> UMP + D-Glucose 1-phosphate (R00287, EC 3.6.1.9). Catalysed by nucleoside triphosphate diphosphatase: mazG.
  Sucrose <=> D-Glucose + D-Fructose. Sucrose + H2O <=> D-Fructose + D-Glucose (R00801, EC 3.2.1.10, 3.2.1.26). Catalysed by oligo-1,6-glucosidase: F9282_18325; beta-fructofuranosidase: F9282_09605, F9282_14820.
  alpha,alpha'-Trehalose 6-phosphate <=> D-Glucose. H2O + alpha,alpha'-Trehalose 6-phosphate <=> D-Glucose + D-Glucose 6-phosphate (R00837, EC 3.2.1.122). Catalysed by maltose-6'-phosphate glucosidase: F9282_02080, F9282_15655.
  UDP-glucose <=> Cellulose. UDP-glucose + Cellulose <=> UDP + Cellulose (R02889, EC 2.4.1.12). Catalysed by cellulose synthase (UDP-forming): bcsA (F9282_13975), bcsA (F9282_19690).
  D-Glucuronolactone <=> D-Glucarate. D-Glucuronolactone + NAD+ + 2 H2O <=> D-Glucarate + NADH + H+ (R02957, EC 1.2.1.3). Catalysed by aldehyde dehydrogenase (NAD+): F9282_14030.
  O-Succinyl-L-homoserine <=> 2-Oxobutanoate. O-Succinyl-L-homoserine + H2O <=> 2-Oxobutanoate + Succinate + Ammonia (R00999, EC 2.5.1.48). Catalysed by cystathionine gamma-synthase: metB.
  O-Succinyl-L-homoserine <=> L-Homocysteine. O-Succinyl-L-homoserine + Hydrogen sulfide <=> L-Homocysteine + Succinate (R01288, EC 2.5.1.48). Catalysed by cystathionine gamma-synthase: metB.
  Indolepyruvate <=> Indole-3-acetaldehyde. Indolepyruvate <=> Indole-3-acetaldehyde + CO2 (R01974, EC 4.1.1.74). Catalysed by indolepyruvate decarboxylase: F9282_07080.
  Indole-3-acetaldehyde <=> Indole-3-acetate. Indole-3-acetaldehyde + NAD+ + H2O <=> Indole-3-acetate + NADH + H+ (R02678, EC 1.2.1.3). Catalysed by aldehyde dehydrogenase (NAD+): F9282_14030.
  3-Hydroxyanthranilate <=> Cinnavalininate. 2 3-Hydroxyanthranilate + 4 Oxygen <=> Cinnavalininate + 2 Superoxide + 2 Hydrogen peroxide + 2 H+ (R02670, EC 1.11.1.6). Catalysed by catalase: F9282_12380.
  Nicotinate D-ribonucleotide <=> Nicotinate. Nicotinate D-ribonucleotide + Diphosphate + ADP + Orthophosphate <=> Nicotinate + 5-Phospho-alpha-D-ribose 1-diphosphate + ATP + H2O + H+ (R01724, EC 6.3.4.21). Catalysed by nicotinate phosphoribosyltransferase: pncB (F9282_05910).
  Nicotinate <=> Nicotinamide. Nicotinamide + H2O <=> Nicotinate + Ammonia (R01268, EC 3.5.1.19). Catalysed by nicotinamidase/pyrazinamidase: pncA (F9282_10735).
  Nicotinate D-ribonucleotide <=> Deamino-NAD+. Deamino-NAD+ + H2O <=> AMP + Nicotinate D-ribonucleotide (R03004, EC 3.6.1.22, 3.6.1.9). Catalysed by NAD+ diphosphatase: nudC (F9282_18045); nucleoside triphosphate diphosphatase: mazG.
  Nicotinate D-ribonucleotide <=> Nicotinate D-ribonucleoside. Nicotinate D-ribonucleotide + H2O <=> Nicotinate D-ribonucleoside + Orthophosphate (R03346, EC 3.1.3.5). Catalysed by 5'-nucleotidase: F9282_03070, F9282_06520; 5'/3'-nucleotidase: surE; 5'-nucleotidase / UDP-sugar diphosphatase: F9282_14765.
  Nicotinate D-ribonucleoside <=> Nicotinate. Nicotinate D-ribonucleoside + Orthophosphate <=> Nicotinate + alpha-D-Ribose 1-phosphate + H+ (R02295, EC 2.4.2.1). Catalysed by purine-nucleoside phosphorylase: deoD.
  NAD+ <=> NADP+. ATP + NAD+ <=> ADP + NADP+ (R00104, EC 2.7.1.23). Catalysed by NAD+ kinase: nadK (F9282_13275).
  NAD+ <=> NADP+. NADPH + NAD+ <=> NADP+ + NADH (R00112, EC 1.6.1.1). Catalysed by NAD(P) transhydrogenase: F9282_00535.
  NAD+ <=> Nicotinamide. NAD+ + Histone N6-acetyl-L-lysine + H2O <=> Nicotinamide + Histone-L-lysine + O-Acetyl-ADP-ribose + H+ (R10633, EC 2.3.1.286). Catalysed by NAD-dependent protein deacetylase/lipoamidase: cobB (F9282_07640).
  NAD+ <=> Nicotinamide. NAD+ + Protein N6-acetyl-L-lysine + H2O <=> Nicotinamide + Protein lysine + O-Acetyl-ADP-ribose + H+ (R10634, EC 2.3.1.286). Catalysed by NAD-dependent protein deacetylase/lipoamidase: cobB.
  NAD+ <=> NADP+. NADPH + NAD+ + H+ <=> NADP+ + NADH + H+ (R13176, EC 7.1.1.1). Catalysed by proton-translocating NAD(P)+ transhydrogenase subunit alpha: pntA (F9282_09825); proton-translocating NAD(P)+ transhydrogenase subunit beta: pntB (F9282_09820).
  dGDP <=> dGTP. dGTP + Pyruvate <=> dGDP + Phosphoenolpyruvate (R01858, EC 2.7.1.40). Catalysed by pyruvate kinase: pykF, pyk.
  dGDP <=> dGMP. ATP + dGMP <=> ADP + dGDP (R02090, EC 2.7.4.8). Catalysed by guanylate kinase: F9282_18475.
  dCDP <=> dCMP. ATP + dCMP <=> ADP + dCDP (R01665, EC 2.7.4.25). Catalysed by CMP/dCMP kinase: F9282_05805.
  L-Alanine <=> D-Alanine (R00401, EC 5.1.1.1). Catalysed by alanine racemase: alr (F9282_10770), alr (F9282_17840).
  Formate <=> CO2. Formate + NAD+ <=> H+ + CO2 + NADH (R00519, EC 1.17.1.9). Catalysed by formate dehydrogenase major subunit: fdnG (F9282_19760); formate dehydrogenase iron-sulfur subunit: fdxH (F9282_19080), fdxH (F9282_19755); formate dehydrogenase subunit gamma: fdoI (F9282_19085), fdoI (F9282_19750).
  L-Arginine <=> D-Arginine (R00567, EC 5.1.1.10). Catalysed by amino-acid racemase: F9282_12550.
  D-Arginine <=> 5-Guanidino-2-oxopentanoate. D-Arginine + 2-Oxo acid <=> 5-Guanidino-2-oxopentanoate + D-Amino acid (R02924, EC 2.6.1.21). Catalysed by D-alanine transaminase: F9282_12155.
  Indole <=> L-Tryptophan. L-Tryptophan + H2O <=> Indole + Pyruvate + Ammonia (R00673, EC 4.1.99.1). Catalysed by tryptophanase: F9282_13770.
  Indole <=> L-Tryptophan. L-Serine + Indole <=> L-Tryptophan + H2O (R00674, EC 4.2.1.20). Catalysed by tryptophan synthase alpha chain: trpA; tryptophan synthase beta chain: trpB.
  Pyridoxal phosphate <=> Pyridoxamine phosphate. Pyridoxamine phosphate + H2O + Oxygen <=> Pyridoxal phosphate + Ammonia + Hydrogen peroxide (R00277, EC 1.4.3.5). Catalysed by pyridoxamine 5'-phosphate oxidase: pdxH.
  Pyridoxamine phosphate <=> Pyridoxamine. ATP + Pyridoxamine <=> ADP + Pyridoxamine phosphate (R02493, EC 2.7.1.35). Catalysed by pyridoxine kinase: pdxY.
  D-Gluconic acid <=> 6-Phospho-D-gluconate. ATP + D-Gluconic acid <=> ADP + 6-Phospho-D-gluconate (R01737, EC 2.7.1.12). Catalysed by gluconokinase: gntK (F9282_17185).
  2-Dehydro-3-deoxy-D-gluconate <=> (4S)-4,6-Dihydroxy-2,5-dioxohexanoate. 2-Dehydro-3-deoxy-D-gluconate + NAD+ <=> (4S)-4,6-Dihydroxy-2,5-dioxohexanoate + NADH + H+ (R01542, EC 1.1.1.127). Catalysed by 2-dehydro-3-deoxy-D-gluconate 5-dehydrogenase: kduD (F9282_14125).
  O-Phospho-L-serine <=> L-Cysteine. O-Phospho-L-serine + Hydrogen sulfide <=> L-Cysteine + Orthophosphate (R07274, EC 2.5.1.47). Catalysed by cysteine synthase: cysK.
  Thiamine <=> Thiamin monophosphate. ATP + Thiamine <=> ADP + Thiamin monophosphate (R02134, EC 2.7.1.89). Catalysed by thiamine kinase: F9282_07595.
  Thymine <=> Thymidine. Thymidine + Orthophosphate <=> Thymine + 2-Deoxy-D-ribose 1-phosphate (R01570, EC 2.4.2.4). Catalysed by thymidine phosphorylase: deoA (F9282_16040).
  Thymidine <=> dTMP. ATP + Thymidine <=> ADP + dTMP (R01567, EC 2.7.1.21). Catalysed by thymidine kinase: F9282_10660.
  dTTP <=> dTMP. dTTP + H2O <=> dTMP + Diphosphate (R11323, EC 3.6.1.9, 3.6.1.-). Catalysed by nucleoside triphosphate diphosphatase: mazG; nucleoside triphosphate pyrophosphatase: F9282_02415.
  dTMP <=> Thymine. dTMP + H2O <=> Thymine + 2-Deoxy-D-ribose 1-phosphate (R12956, EC 3.2.2.10). Catalysed by pyrimidine/purine-5'-nucleotide nucleosidase: F9282_15375.
  Thymidine <=> dTMP. dTMP + H2O <=> Thymidine + Orthophosphate (R01569, EC 3.1.3.5, 3.1.3.89). Catalysed by 5'-nucleotidase: F9282_03070, F9282_06520; 5'/3'-nucleotidase: surE; 5'-nucleotidase: F9282_06585, F9282_07710; 5'-deoxynucleotidase: F9282_12505; 5'-nucleotidase / UDP-sugar diphosphatase: F9282_14765.
  7,8-Diaminononanoate <=> 8-Amino-7-(carboxyamino)nonanoate. 7,8-Diaminononanoate + CO2 <=> 8-Amino-7-(carboxyamino)nonanoate (R12933, EC 6.3.3.3). Catalysed by dethiobiotin synthetase: bioD.
  3-Hydroxypimeloyl-CoA <=> 3-Oxopimeloyl-CoA. 3-Hydroxypimeloyl-CoA + NAD+ <=> 3-Oxopimeloyl-CoA + NADH + H+ (R05305, EC 1.1.1.35). Catalysed by 3-hydroxyacyl-CoA dehydrogenase / enoyl-CoA hydratase / 3-hydroxybutyryl-CoA epimerase: fadJ; 3-hydroxyacyl-CoA dehydrogenase / enoyl-CoA hydratase / 3-hydroxybutyryl-CoA epimerase / enoyl-CoA isomerase: fadB.
  3-Oxopimeloyl-CoA <=> Glutaryl-CoA. 3-Oxopimeloyl-CoA + CoA <=> Glutaryl-CoA + Acetyl-CoA (R05586, EC 2.3.1.16). Catalysed by acetyl-CoA acyltransferase: fadA, fadI.
  Biotin <=> Biotinyl-5'-AMP. ATP + Biotin <=> Diphosphate + Biotinyl-5'-AMP (R01074, EC 6.3.4.15). Catalysed by BirA family transcriptional regulator, biotin operon repressor / biotin---[acetyl-CoA-carboxylase] ligase: birA (F9282_00600).
  Biotinyl-5'-AMP <=> Holo-[carboxylase]. Biotinyl-5'-AMP + Apo-[carboxylase] <=> AMP + Holo-[carboxylase] (R05145, EC 6.3.4.15). Catalysed by BirA family transcriptional regulator, biotin operon repressor / biotin---[acetyl-CoA-carboxylase] ligase: birA.
  Allantoate <=> (S)-Ureidoglycine. Allantoate + H2O <=> (S)-Ureidoglycine + Ammonia + CO2 (R02423, EC 3.5.3.9). Catalysed by allantoate deiminase: F9282_04120.
  Urea <=> HCO3-. Urea + 2 H2O <=> HCO3- + 2 Ammonia (R13420, EC 3.5.1.5). Catalysed by urease subunit alpha: ureC (F9282_02660); urease subunit beta: F9282_02655; urease subunit gamma: ureA (F9282_02650).
  HCO3- <=> CO2. HCO3- + H+ <=> CO2 + H2O (R10092, EC 4.2.1.1). Catalysed by carbonic anhydrase: F9282_03600.
  (S)-Ureidoglycolate <=> Oxalureate. (S)-Ureidoglycolate + NAD+ <=> Oxalureate + NADH + H+ (R02935, EC 1.1.1.350). Catalysed by ureidoglycolate dehydrogenase (NAD+): allD (F9282_05750).
  (S)-Ureidoglycolate <=> Oxalureate. (S)-Ureidoglycolate + NADP+ <=> Oxalureate + NADPH + H+ (R02936, EC 1.1.1.154). Catalysed by ureidoglycolate dehydrogenase (NAD+): allD.
  S-Adenosyl-L-homocysteine <=> S-Inosyl-L-homocysteine. S-Adenosyl-L-homocysteine + H2O <=> S-Inosyl-L-homocysteine + Ammonia (R00193, EC 3.5.4.28). Catalysed by 5-methylthioadenosine/S-adenosylhomocysteine deaminase: F9282_09290.
  Tetrahydrobiopterin <=> 7,8-Dihydrobiopterin. Tetrahydrobiopterin + NADP+ <=> 7,8-Dihydrobiopterin + NADPH + H+ (R11765, EC 1.5.1.3). Catalysed by dihydrofolate reductase: folA.
  O-Acetyl-L-serine <=> S-Sulfo-L-cysteine. O-Acetyl-L-serine + Thiosulfate <=> S-Sulfo-L-cysteine + Acetate (R03132, EC 2.5.1.144). Catalysed by S-sulfo-L-cysteine synthase (O-acetyl-L-serine-dependent): cysM (F9282_12920).
  N-Acetylneuraminate <=> N-Acetyl-D-mannosamine. N-Acetylneuraminate <=> N-Acetyl-D-mannosamine + Pyruvate (R01811, EC 4.1.3.3). Catalysed by N-acetylneuraminate lyase: F9282_19035.
  Reduced FMN <=> Prenylated FMNH2. Dimethylallyl phosphate + Reduced FMN <=> Prenylated FMNH2 + Orthophosphate (R11225, EC 2.5.1.129). Catalysed by flavin prenyltransferase: F9282_12590.
  S-(Hydroxymethyl)glutathione <=> S-Formylglutathione. S-(Hydroxymethyl)glutathione + NAD+ <=> S-Formylglutathione + NADH + H+ (R06983, EC 1.1.1.284). Catalysed by S-(hydroxymethyl)glutathione dehydrogenase / alcohol dehydrogenase: F9282_04820.
  S-Formylglutathione <=> Formate. S-Formylglutathione + H2O <=> Formate + Glutathione (R00527, EC 3.1.2.12). Catalysed by S-formylglutathione hydrolase: fghA (F9282_04815).
  Molybdoenzyme molybdenum cofactor <=> Guanylyl molybdenum cofactor. Molybdoenzyme molybdenum cofactor + GTP <=> Guanylyl molybdenum cofactor + Diphosphate (R11581, EC 2.7.7.77). Catalysed by molybdenum cofactor guanylyltransferase: mobA (F9282_18315).
  5-Oxoproline <=> L-Glutamate. ATP + 5-Oxoproline + 2 H2O <=> ADP + Orthophosphate + L-Glutamate (R00251, EC 3.5.2.9). Catalysed by 5-oxoprolinase (ATP-hydrolysing) subunit A: F9282_01980.
  Propanoate <=> Propanoyl-CoA. ATP + Propanoate + CoA <=> AMP + Diphosphate + Propanoyl-CoA (R00925, EC 6.2.1.1). Catalysed by acetyl-CoA synthetase: acs.
  Propanoate <=> Propanoyl phosphate. ATP + Propanoate <=> ADP + Propanoyl phosphate (R01353, EC 2.7.2.1). Catalysed by acetate kinase: F9282_12535.
  D-Galactosamine 6-phosphate <=> D-Tagatose 6-phosphate. D-Galactosamine 6-phosphate + H2O <=> D-Tagatose 6-phosphate + Ammonia (R08365, EC 3.5.99.-). Catalysed by D-galactosamine 6-phosphate deaminase/isomerase: F9282_14160.
  D-Tagatose 6-phosphate <=> D-Tagatose 1,6-bisphosphate. D-Tagatose 6-phosphate + ATP <=> D-Tagatose 1,6-bisphosphate + ADP (R03236, EC 2.7.1.11). Catalysed by 6-phosphofructokinase 1: pfkA.
  D-Tagatose 1,6-bisphosphate <=> D-Glyceraldehyde 3-phosphate. D-Tagatose 1,6-bisphosphate <=> Glycerone phosphate + D-Glyceraldehyde 3-phosphate (R01069, EC 4.1.2.40). Catalysed by tagatose 1,6-diphosphate aldolase GatY/KbaY: F9282_14190; D-tagatose-1,6-bisphosphate aldolase subunit GatZ/KbaZ: kbaZ (F9282_14165).
  D-Tagatose 6-phosphate <=> D-Tagatose 1,6-bisphosphate. CTP + D-Tagatose 6-phosphate <=> CDP + D-Tagatose 1,6-bisphosphate (R03237, EC 2.7.1.11). Catalysed by 6-phosphofructokinase 1: pfkA.
  D-Tagatose 6-phosphate <=> D-Tagatose 1,6-bisphosphate. UTP + D-Tagatose 6-phosphate <=> UDP + D-Tagatose 1,6-bisphosphate (R03238, EC 2.7.1.11). Catalysed by 6-phosphofructokinase 1: pfkA.
  D-Tagatose 6-phosphate <=> D-Tagatose 1,6-bisphosphate. ITP + D-Tagatose 6-phosphate <=> IDP + D-Tagatose 1,6-bisphosphate (R03239, EC 2.7.1.11). Catalysed by 6-phosphofructokinase 1: pfkA.
  myo-Inositol 4-phosphate <=> myo-Inositol. myo-Inositol 4-phosphate + H2O <=> myo-Inositol + Orthophosphate (R01186, EC 3.1.3.25). Catalysed by myo-inositol-1(or 4)-monophosphatase: suhB.
  Glycerone <=> Glycerone phosphate. Phosphoenolpyruvate + Glycerone <=> Pyruvate + Glycerone phosphate (R01012, EC 2.7.1.121). Catalysed by phosphoenolpyruvate---glycerone phosphotransferase subunit DhaK: dhaK (F9282_09560), dhaK (F9282_15920); phosphoenolpyruvate---glycerone phosphotransferase subunit DhaL: F9282_09555, dhaL (F9282_15925); phosphoenolpyruvate---glycerone phosphotransferase subunit DhaM: F9282_02190, dhaM (F9282_15930).
  Glycerone <=> Glycerol. Glycerol + NAD+ <=> Glycerone + NADH + H+ (R01034, EC 1.1.1.6). Catalysed by glycerol dehydrogenase: F9282_02195, F9282_17970.
  4-Aminobutyraldehyde <=> 4-Aminobutanoate. 4-Aminobutyraldehyde + NADP+ + H2O <=> 4-Aminobutanoate + NADPH + H+ (R01986, EC 1.2.1.3). Catalysed by aldehyde dehydrogenase (NAD+): F9282_14030.
  4-Aminobutyraldehyde <=> 4-Aminobutanoate. 4-Aminobutyraldehyde + NAD+ + H2O <=> 4-Aminobutanoate + NADH + H+ (R02549, EC 1.2.1.3). Catalysed by aldehyde dehydrogenase (NAD+): F9282_14030.
  Putrescine <=> N-Acetylputrescine. Acetyl-CoA + Putrescine <=> CoA + N-Acetylputrescine (R01154, EC 2.3.1.57). Catalysed by diamine N-acetyltransferase: speG (F9282_11420).
  3,4-Dihydroxymandelaldehyde <=> 3,4-Dihydroxyphenylethyleneglycol. 3,4-Dihydroxyphenylethyleneglycol + NAD+ <=> 3,4-Dihydroxymandelaldehyde + NADH + H+ (R04880, EC 1.1.1.1). Catalysed by S-(hydroxymethyl)glutathione dehydrogenase / alcohol dehydrogenase: F9282_04820; acetaldehyde dehydrogenase / alcohol dehydrogenase: adhE; alcohol dehydrogenase: yiaY (F9282_05520).
  Creatinine <=> N-Methylhydantoin. Creatinine + H2O <=> N-Methylhydantoin + Ammonia (R02922, EC 3.5.4.21). Catalysed by cytosine/creatinine deaminase: F9282_10500.
  L-Glutamate 5-semialdehyde <=> L-Glutamate. L-Glutamate 5-semialdehyde + NAD+ + H2O <=> L-Glutamate + NADH + H+ (R00245, EC 1.2.1.88). Catalysed by RHH-type transcriptional regulator, proline utilization regulon repressor / proline dehydrogenase / delta 1-pyrroline-5-carboxylate dehydrogenase: putA.
  3'-Phosphoadenylyl sulfate <=> Adenylyl sulfate. 3'-Phosphoadenylyl sulfate + H2O <=> Adenylyl sulfate + Orthophosphate (R00508, EC 3.1.3.7). Catalysed by 3'(2'), 5'-bisphosphate nucleotidase: cysQ (F9282_01295).
  Raffinose <=> Melibiose. Raffinose + H2O <=> Melibiose + D-Fructose (R02410, EC 3.2.1.26). Catalysed by beta-fructofuranosidase: F9282_09605, F9282_14820.
  Stachyose <=> D-Gal alpha 1->6D-Gal alpha 1->6D-Glucose. Stachyose + H2O <=> D-Gal alpha 1->6D-Gal alpha 1->6D-Glucose + D-Fructose (R03635, EC 3.2.1.26). Catalysed by beta-fructofuranosidase: F9282_09605, F9282_14820.
  sn-Glycerol 3-phosphate <=> Glycerone phosphate. sn-Glycerol 3-phosphate + NAD+ <=> Glycerone phosphate + NADH + H+ (R00842, EC 1.1.1.94). Catalysed by glycerol-3-phosphate dehydrogenase (NAD(P)+): gpsA (F9282_00255).
  sn-Glycerol 3-phosphate <=> Glycerone phosphate. sn-Glycerol 3-phosphate + NADP+ <=> Glycerone phosphate + NADPH + H+ (R00844, EC 1.1.1.94). Catalysed by glycerol-3-phosphate dehydrogenase (NAD(P)+): gpsA.
  sn-Glycerol 3-phosphate <=> Glycerol. ATP + Glycerol <=> ADP + sn-Glycerol 3-phosphate (R00847, EC 2.7.1.30). Catalysed by glycerol kinase: glpK (F9282_00390).
  sn-Glycerol 3-phosphate <=> Glycerone phosphate. sn-Glycerol 3-phosphate + FAD <=> Glycerone phosphate + FADH2 (R00848, EC 1.1.5.3). Catalysed by glycerol-3-phosphate dehydrogenase: glpA (F9282_02175), F9282_18735; glycerol-3-phosphate dehydrogenase subunit B: glpB (F9282_02180); glycerol-3-phosphate dehydrogenase subunit C: glpC (F9282_02185).
  sn-Glycerol 3-phosphate <=> 1-Acyl-sn-glycerol 3-phosphate. Acyl phosphate + sn-Glycerol 3-phosphate <=> 1-Acyl-sn-glycerol 3-phosphate + Orthophosphate (R12241, EC 2.3.1.275). Catalysed by acyl phosphate:glycerol-3-phosphate acyltransferase: plsY (F9282_15700).
  1-Organyl-2-lyso-sn-glycero-3-phosphocholine <=> 1-Radyl-2-acyl-sn-glycero-3-phosphocholine. 1-Radyl-2-acyl-sn-glycero-3-phosphocholine + H2O <=> 1-Organyl-2-lyso-sn-glycero-3-phosphocholine + Carboxylate (R07387, EC 3.1.1.4). Catalysed by phospholipase A1/A2: pldA.
  1,2-Diacyl-sn-glycerol <=> Phosphatidate. ATP + 1,2-Diacyl-sn-glycerol <=> ADP + Phosphatidate (R02240, EC 2.7.1.107). Catalysed by diacylglycerol kinase (ATP): F9282_17890.
  N-Acetyl-D-glucosamine 6-phosphate <=> D-Glucosamine 6-phosphate. N-Acetyl-D-glucosamine 6-phosphate + H2O <=> D-Glucosamine 6-phosphate + Acetate (R02059, EC 3.5.1.25). Catalysed by N-acetylglucosamine-6-phosphate deacetylase: nagA (F9282_04870).
  N-Acetyl-D-glucosamine 6-phosphate <=> N-Acetyl-D-mannosamine 6-phosphate (R02087, EC 5.1.3.9). Catalysed by N-acylglucosamine-6-phosphate 2-epimerase: F9282_19060.
  N-Acetyl-D-glucosamine 6-phosphate <=> N-Acetylmuramic acid 6-phosphate. (R)-Lactate + N-Acetyl-D-glucosamine 6-phosphate <=> N-Acetylmuramic acid 6-phosphate + H2O (R08555, EC 4.2.1.126). Catalysed by N-acetylmuramic acid 6-phosphate etherase: murQ (F9282_00060), murQ (F9282_01735).
  5-Dehydro-4-deoxy-D-glucuronate <=> (4S)-4,6-Dihydroxy-2,5-dioxohexanoate (R04383, EC 5.3.1.17). Catalysed by 4-deoxy-L-threo-5-hexosulose-uronate ketol-isomerase: kduI (F9282_14130).
  CDP-diacylglycerol <=> Phosphatidylglycerophosphate. CDP-diacylglycerol + sn-Glycerol 3-phosphate <=> CMP + Phosphatidylglycerophosphate (R01801, EC 2.7.8.5). Catalysed by CDP-diacylglycerol---glycerol-3-phosphate 3-phosphatidyltransferase: pgsA (F9282_10890).
  Phosphatidylglycerophosphate <=> Phosphatidylglycerol. Phosphatidylglycerophosphate + H2O <=> Phosphatidylglycerol + Orthophosphate (R02029, EC 3.1.3.27). Catalysed by phosphatidylglycerophosphatase B: pgpB (F9282_08940).
  Cardiolipin <=> Phosphatidylglycerol. 2 Phosphatidylglycerol <=> Cardiolipin + Glycerol (R07390, EC 2.7.8.-). Catalysed by cardiolipin synthase A/B: cls (F9282_08790).
  D-Glucose 6-phosphate <=> D-Fructose 6-phosphate (R00771, EC 5.3.1.9). Catalysed by glucose-6-phosphate isomerase: F9282_17910.
  D-Ornithine <=> 5-Amino-2-oxopentanoic acid. D-Ornithine + 2-Oxo acid <=> 5-Amino-2-oxopentanoic acid + D-Amino acid (R02459, EC 2.6.1.21). Catalysed by D-alanine transaminase: F9282_12155.
  Glutathione <=> Cys-Gly. Glutathione + H2O <=> Cys-Gly + L-Glutamate (R00494, EC 3.4.19.13). Catalysed by gamma-glutamyltranspeptidase / glutathione hydrolase: ggt (F9282_03135).
  Cys-Gly <=> Glycine + L-Cysteine. Cys-Gly + H2O <=> L-Cysteine + Glycine (R00899, EC 3.4.11.1, 3.4.11.2, 3.4.11.23, 3.4.13.-). Catalysed by leucyl aminopeptidase: pepA (F9282_01630); aminopeptidase N: pepN (F9282_05915); dipeptidase D: pepD (F9282_04335); PepB aminopeptidase: pepB (F9282_13030).
  Glutathione <=> (5-L-Glutamyl)-L-amino acid. Glutathione + L-Amino acid <=> Cys-Gly + (5-L-Glutamyl)-L-amino acid (R01262, EC 2.3.2.2). Catalysed by gamma-glutamyltranspeptidase / glutathione hydrolase: ggt.
  Glutathione <=> R-S-Glutathione. RX + Glutathione <=> Halide + R-S-Glutathione (R03522, EC 2.5.1.18). Catalysed by glutathione S-transferase: F9282_05575, gstA (F9282_08625), F9282_11335.
  R-S-Glutathione <=> R-S-Cysteinylglycine. R-S-Glutathione + H2O <=> R-S-Cysteinylglycine + L-Glutamate (R03916, EC 2.3.2.2). Catalysed by gamma-glutamyltranspeptidase / glutathione hydrolase: ggt.
  R-S-Cysteinylglycine <=> S-Substituted L-cysteine. R-S-Cysteinylglycine + H2O <=> S-Substituted L-cysteine + Glycine (R04951, EC 3.4.11.1, 3.4.11.2, 3.4.11.23, 3.4.13.-). Catalysed by leucyl aminopeptidase: pepA; aminopeptidase N: pepN; dipeptidase D: pepD; PepB aminopeptidase: pepB.
  Glutathione disulfide <=> Glutathione. 2 Glutathione + NADP+ <=> Glutathione disulfide + NADPH + H+ (R00115, EC 1.8.1.7). Catalysed by glutathione reductase (NADPH): gorA (F9282_18345).
  Tetrathionate <=> Thiosulfate. Tetrathionate + 2 e- <=> 2 Thiosulfate (R10150). Catalysed by tetrathionate reductase subunit A: ttrA (F9282_12045); tetrathionate reductase subunit B: ttrB (F9282_12055); tetrathionate reductase subunit C: ttrC (F9282_12050).
  4-Hydroxy-2-oxoglutarate <=> Glyoxylate. 4-Hydroxy-2-oxoglutarate <=> Pyruvate + Glyoxylate (R00470, EC 4.1.3.42). Catalysed by 2-dehydro-3-deoxyphosphogluconate aldolase / (4S)-4-hydroxy-2-oxoglutarate aldolase: F9282_14200, F9282_17945.
  L-Asparagine <=> L-Aspartate. ATP + L-Aspartate + Ammonia <=> AMP + Diphosphate + L-Asparagine (R00483, EC 6.3.1.1). Catalysed by aspartate--ammonia ligase: F9282_19360.
  L-Asparagine <=> L-Aspartate. L-Asparagine + H2O <=> L-Aspartate + Ammonia (R00485, EC 3.5.1.1). Catalysed by L-asparaginase: ansB (F9282_05785), ansA (F9282_10730); L-asparaginase / beta-aspartyl-peptidase: F9282_09700.
  ITP <=> IDP. ITP + H2O <=> IDP + Orthophosphate (R00719, EC 3.6.1.73). Catalysed by inosine/xanthosine triphosphatase: yjjX (F9282_02805).
  ITP <=> IMP. ITP + H2O <=> IMP + Diphosphate (R00720, EC 3.6.1.66). Catalysed by XTP/dITP diphosphohydrolase: F9282_04180; nucleoside triphosphate diphosphatase: mazG.
  ITP <=> IDP. ATP + IDP <=> ADP + ITP (R00722, EC 2.7.4.6). Catalysed by nucleoside-diphosphate kinase: F9282_13010.
  Ethanol <=> Acetaldehyde. Ethanol + NAD+ <=> Acetaldehyde + NADH + H+ (R00754, EC 1.1.1.1). Catalysed by S-(hydroxymethyl)glutathione dehydrogenase / alcohol dehydrogenase: F9282_04820; acetaldehyde dehydrogenase / alcohol dehydrogenase: adhE; alcohol dehydrogenase: yiaY.
  Maltose 6'-phosphate <=> D-Glucose 6-phosphate. H2O + Maltose 6'-phosphate <=> D-Glucose + D-Glucose 6-phosphate (R00838, EC 3.2.1.122). Catalysed by maltose-6'-phosphate glucosidase: F9282_02080, F9282_15655.
  D-Ribose <=> D-Ribose 5-phosphate. ATP + D-Ribose <=> ADP + D-Ribose 5-phosphate (R01051, EC 2.7.1.15). Catalysed by ribokinase: rbsK (F9282_01730), rbsK (F9282_03210), F9282_06415, F9282_09580, F9282_10935, rbsK (F9282_19345).
  ADP-ribose <=> D-Ribose 5-phosphate. ADP-ribose + H2O <=> AMP + D-Ribose 5-phosphate (R01054, EC 3.6.1.13, 3.6.1.-). Catalysed by ADP-ribose diphosphatase: F9282_15620; ADP compounds hydrolase: nudE (F9282_19215).
